Lysine biosynthesis - Pseudoalteromonas sp. LC2018020214
KEGG pathway pslc00300
Organism: Pseudoalteromonas sp. LC2018020214 (Prokaryotes > Bacteria > other Gammaproteobacteria > Pseudoalteromonas)
Projected from a reference pathway through KEGG orthologs, so not all of it need apply to this organism.
Class: Metabolism > Amino acid metabolism

[Lysine biosynthesis, succinyl-DAP pathway, aspartate => lysine (module M00016, complete in this genome)]
Step 1: L-Aspartate => 4-Phospho-L-aspartate. ATP + L-Aspartate <=> ADP + 4-Phospho-L-aspartate (R00480, EC 2.7.2.4). Catalysed by aspartate kinase: lysC (JG479_09620), JG479_13515; bifunctional aspartokinase / homoserine dehydrogenase 1: thrA (JG479_12875); bifunctional aspartokinase / homoserine dehydrogenase 2: metL (JG479_01770).
Step 2: 4-Phospho-L-aspartate => L-Aspartate 4-semialdehyde. L-Aspartate 4-semialdehyde + Orthophosphate + NADP+ <=> 4-Phospho-L-aspartate + NADPH + H+ (R02291, EC 1.2.1.11). Catalysed by aspartate-semialdehyde dehydrogenase: JG479_04975, asd (JG479_16915).
Step 3: L-Aspartate 4-semialdehyde => (2S,4S)-4-Hydroxy-2,3,4,5-tetrahydrodipicolinate. L-Aspartate 4-semialdehyde + Pyruvate <=> (2S,4S)-4-Hydroxy-2,3,4,5-tetrahydrodipicolinate + H2O (R10147, EC 4.3.3.7). Catalysed by 4-hydroxy-tetrahydrodipicolinate synthase: JG479_00860, JG479_06165, dapA (JG479_17560).
Step 4: (2S,4S)-4-Hydroxy-2,3,4,5-tetrahydrodipicolinate => 2,3,4,5-Tetrahydrodipicolinate. 2,3,4,5-Tetrahydrodipicolinate + NAD+ + H2O <=> (2S,4S)-4-Hydroxy-2,3,4,5-tetrahydrodipicolinate + NADH + H+ (R04198, EC 1.17.1.8). Catalysed by 4-hydroxy-tetrahydrodipicolinate reductase: dapB (JG479_09740). Alternatively: 2,3,4,5-Tetrahydrodipicolinate + NADP+ + H2O <=> (2S,4S)-4-Hydroxy-2,3,4,5-tetrahydrodipicolinate + NADPH + H+ (R04199, EC 1.17.1.8). Catalysed by 4-hydroxy-tetrahydrodipicolinate reductase: dapB.
Step 5: 2,3,4,5-Tetrahydrodipicolinate => N-Succinyl-2-L-amino-6-oxoheptanedioate. Succinyl-CoA + 2,3,4,5-Tetrahydrodipicolinate + H2O <=> CoA + N-Succinyl-2-L-amino-6-oxoheptanedioate (R04365, EC 2.3.1.117). Catalysed by 2,3,4,5-tetrahydropyridine-2,6-dicarboxylate N-succinyltransferase: JG479_00855, dapD (JG479_05190).
Step 6: N-Succinyl-2-L-amino-6-oxoheptanedioate <=> N-Succinyl-LL-2,6-diaminoheptanedioate. N-Succinyl-LL-2,6-diaminoheptanedioate + 2-Oxoglutarate <=> N-Succinyl-2-L-amino-6-oxoheptanedioate + L-Glutamate (R04475, EC 2.6.1.17). Catalysed by acetylornithine/N-succinyldiaminopimelate aminotransferase: JG479_01120, JG479_17470.
Step 7: N-Succinyl-LL-2,6-diaminoheptanedioate => LL-2,6-Diaminoheptanedioate. N-Succinyl-LL-2,6-diaminoheptanedioate + H2O <=> Succinate + LL-2,6-Diaminoheptanedioate (R02734, EC 3.5.1.18). Catalysed by succinyl-diaminopimelate desuccinylase: dapE (JG479_06910).
Step 8: LL-2,6-Diaminoheptanedioate <=> meso-2,6-Diaminoheptanedioate (R02735, EC 5.1.1.7). Catalysed by diaminopimelate epimerase: dapF (JG479_16025).
Step 9: meso-2,6-Diaminoheptanedioate => L-Lysine. meso-2,6-Diaminoheptanedioate <=> L-Lysine + CO2 (R00451, EC 4.1.1.20). Catalysed by diaminopimelate decarboxylase: JG479_00850, lysA (JG479_16020).

[Further reactions]
- meso-2,6-Diaminoheptanedioate => UDP-N-acetylmuramoyl-L-alanyl-gamma-D-glutamyl-meso-2,6-diaminopimelate. ATP + UDP-N-acetylmuramoyl-L-alanyl-D-glutamate + meso-2,6-Diaminoheptanedioate <=> ADP + Orthophosphate + UDP-N-acetylmuramoyl-L-alanyl-gamma-D-glutamyl-meso-2,6-diaminopimelate (R02788, EC 6.3.2.13). Catalysed by UDP-N-acetylmuramoyl-L-alanyl-D-glutamate--2,6-diaminopimelate ligase: murE (JG479_03125).
- UDP-N-acetylmuramoyl-L-alanyl-gamma-D-glutamyl-meso-2,6-diaminopimelate => UDP-N-acetylmuramoyl-L-alanyl-D-glutamyl-6-carboxy-L-lysyl-D-alanyl-D-alanine. ATP + UDP-N-acetylmuramoyl-L-alanyl-gamma-D-glutamyl-meso-2,6-diaminopimelate + D-Alanyl-D-alanine <=> ADP + Orthophosphate + UDP-N-acetylmuramoyl-L-alanyl-D-glutamyl-6-carboxy-L-lysyl-D-alanyl-D-alanine (R04617, EC 6.3.2.10). Catalysed by UDP-N-acetylmuramoyl-tripeptide--D-alanyl-D-alanine ligase: murF (JG479_03130).
- L-Homoserine <=> L-Aspartate 4-semialdehyde. L-Homoserine + NAD+ <=> L-Aspartate 4-semialdehyde + NADH + H+ (R01773, EC 1.1.1.3). Catalysed by bifunctional aspartokinase / homoserine dehydrogenase 1: thrA; bifunctional aspartokinase / homoserine dehydrogenase 2: metL.
- L-Homoserine <=> L-Aspartate 4-semialdehyde. L-Homoserine + NADP+ <=> L-Aspartate 4-semialdehyde + NADPH + H+ (R01775, EC 1.1.1.3). Catalysed by bifunctional aspartokinase / homoserine dehydrogenase 1: thrA; bifunctional aspartokinase / homoserine dehydrogenase 2: metL.

[Modules complete in this genome]
- Lysine biosynthesis, succinyl-DAP pathway, aspartate => lysine (M00016)
